Lipopolysaccharide biosynthesis in Desulfocapsa sulfexigens DSM 10523
Subsystem of KBase model GCF_000341395.1, a genome-scale metabolic model of Desulfocapsa sulfexigens DSM 10523. It holds 18 reactions and 12 genes.
The model file names no subsystems; reactions are grouped by the subsystem or pathway that their identifiers have in BiGG, VMH, KEGG or MetaCyc, so a group may be only a fragment of its pathway.

reaction | equation | compartment | EC | gene rule | PMID
phosphoenolpyruvate:D-arabinose-5-phosphate C-(1-carboxyvinyl)transferase (phosphate-hydrolysing, 2-carboxy-2-oxoethyl-forming) | H2O + Phosphoenolpyruvate + D-Arabinose5-phosphate → Phosphate + 3-Deoxy-D-manno-octulosonate8-phosphate | cytosol | 2.5.1.55, 4.1.2.16 | UWK_RS04515 | -
3-Deoxy-D-manno-octulosonate-8-phosphate 8-phosphohydrolase | H2O + 3-Deoxy-D-manno-octulosonate8-phosphate → Phosphate + KDO | cytosol | 3.1.3.45 | UWK_RS04520 | -
CTP:3-deoxy-D-manno-octulosonate cytidylyltransferase | CTP + KDO → PPi + H+ + CMP-KDO | cytosol | 2.7.7.38 | UWK_RS12085 and UWK_RS11780 and UWK_RS15750 | -
CMP-3-deoxy-D-manno-oct-2-ulosonate:(KDO)-lipid IVA 3-deoxy-D-manno-oct-2-ulosonate transferase | CMP-KDO + KDO-lipid IV(A) ⇌ CMP + H+ + kdo2-lipid iva | cytosol | 2.4.99.13 | UWK_RS16400 | -
Endotoxin Synthesis (lauroyl transferase) | kdo2-lipid iva + Dodecanoyl-ACP → Lauroyl-KDO2-lipid IV(A) + ACP | cytosol | 2.3.1.-, 2.3.1.241 | - | -
Endotoxin Synthesis (myristoyl transferase) | Lauroyl-KDO2-lipid IV(A) + Myristoyl-ACP → kdo2-lipid a + ACP | cytosol | 2.3.1.- | - | -
CMP-3-deoxy-D-manno-oct-2-ulosonate:lipid IVA 3-deoxy-D-manno-oct-2-ulosonate transferase | CMP-KDO + Lipid IV(A) ⇌ CMP + H+ + KDO-lipid IV(A) | cytosol | 2.4.99.12 | UWK_RS16400 | -
(R)-3-Hydroxytetradecanoly-[acyl-carrier-protein]:UDP-N-acetyl-glucosamine 3-O-(3-hydroxytetradecanoyl)transferase | UDP-N-acetylglucosamine + H+ + HMA → UDP-3-O-(beta-hydroxymyristoyl)-N-acetylglucosamine + ACP | cytosol | 2.3.1.129 | UWK_RS17390 | -
UDP-3-O-[(3R)-3-hydroxymyristoyl]-N-acetylglucosamine amidohydrolase | H2O + UDP-3-O-(beta-hydroxymyristoyl)-N-acetylglucosamine ⇌ Acetate + UDP-3-O-(beta-hydroxymyristoyl)-D-glucosamine | cytosol | 3.5.1.108 | UWK_RS16105 | -
(3R)-3-hydroxymyristoyl-[acyl-carrier protein]:UDP-3-O-[(3R)-3-hydroxymyristoyl]-alpha-D-glucosamine N-acetyltransferase | UDP-3-O-(beta-hydroxymyristoyl)-D-glucosamine + HMA → UDP-2,3-bis(3-hydroxytetradecanoyl)glucosamine + ACP | cytosol | 2.3.1.191 | UWK_RS17400 | -
UDP-2,3-bis(3-hydroxytetradecanoyl)glucosamine:2,3-bis-(3-hydroxytetradecanoyl)-alpha-D-glucosaminyl-1-phosphate 2,3-bis(3-hydroxytetradecanoyl)-glucosaminyltransferase | UDP-2,3-bis(3-hydroxytetradecanoyl)glucosamine + Lipid X ⇌ UDP + Lipid A disaccharide | cytosol | 2.4.1.182 | UWK_RS16065 | -
ATP:2,3,2',3'-tetrakis(3-hydroxytetradecanoyl)-D-glucosaminyl-beta-D-1,6-glucosaminyl-alpha-phosphate 4-O'-phosphotransferase | ATP + Lipid A disaccharide ⇌ ADP + H+ + Lipid IV(A) | cytosol | 2.7.1.130 | UWK_RS16100 | -
UDP-2,3-bis[(3R)-3-hydroxymyristoyl]-alpha-D-glucosamine 2,3-bis[(3R)-3-hydroxymyristoyl]-beta-D-glucosaminyl 1-phosphate phosphohydrolase | H2O + UDP-2,3-bis(3-hydroxytetradecanoyl)glucosamine → 2 H+ + UMP + Lipid X | cytosol | 3.6.1.54 | - | -
D-glycero-beta-D-manno-heptose-7-phosphate aldose-ketose-isomerase | Sedoheptulose7-phosphate → D-Glycero-D-manno-heptose7-phosphate | cytosol | 5.3.1.28 | - | -
ATP:D-glycero-beta-D-manno-heptose 7-phosphate 1-phosphotransferase | ATP + D-Glycero-D-manno-heptose7-phosphate → ADP + H+ + D-Glycero-D-manno-heptose1-7-bisphosphate | cytosol | 2.7.1.167 | - | -
D-glycero-beta-D-manno-heptose 1,7-bisphosphate 7-phosphohydrolase | H2O + D-Glycero-D-manno-heptose1-7-bisphosphate → Phosphate + D-Glycero-D-manno-heptose1-phosphate | cytosol | 3.1.3.82 | UWK_RS14060 | -
ATP:D-glycero-beta-D-manno-heptose 1-phosphate adenylyltransferase | ATP + D-Glycero-D-manno-heptose1-phosphate → PPi + ADP-D-glycero-D-manno-heptose | cytosol | 2.7.7.70 | - | -
ADP-D-glycero-D-manno-heptose 6-epimerase | ADP-D-glycero-D-manno-heptose → ADP-L-glycero-D-manno-heptose | cytosol | 5.1.3.20 | - | -

Genes: UWK_RS16100, UWK_RS04515, UWK_RS04520, UWK_RS14060, UWK_RS16065, UWK_RS17400, UWK_RS16105, UWK_RS12085, UWK_RS11780, UWK_RS15750, UWK_RS16400, UWK_RS17390